Glycolysis/gluconeogenesis in Staphylococcus aureus subsp aureus 21262
Subsystem of AGORA2 Staphylococcus aureus subsp aureus 21262, a genome-scale metabolic model of Staphylococcus aureus subsp aureus 21262, version 2.01. It holds 33 reactions and 32 genes.

1. 6-phospho-beta-glucosidase, EC 3.2.1.86
   H2O + Salicin 6-phosphate → 2-(Hydroxymethyl)phenol + D-Glucose 6-phosphate  (cytosol)
   Genes: SA21262_RS12580

2. alpha-D-Glucose 6-phosphate ketol-isomerase, EC 5.3.1.9
   D-Glucose 6-phosphate ⇌ beta-D-glucose 6-phosphate  (cytosol)
   Genes: SA21262_RS08490

3. beta-D-Glucose 6-phosphate ketol-isomerase, EC 5.3.1.9
   beta-D-glucose 6-phosphate ⇌ D-Fructose 6-phosphate  (cytosol)
   Genes: SA21262_RS08490

4. Phosphofructokinase, EC 2.7.1.11
   ATP + D-Fructose 6-phosphate → ADP + D-Fructose 1,6-bisphosphate + H+  (cytosol)
   Genes: 904745.3.1357_22.peg

5. Fructose-Bisphosphate Aldolase, EC 4.1.2.13
   D-Fructose 1,6-bisphosphate ⇌ Dihydroxyacetone phosphate + Glyceraldehyde 3-phosphate  (cytosol)
   Genes: 904745.3.1790_4.peg or 904745.3.727_5.peg

6. Triose-Phosphate Isomerase, EC 5.3.1.1
   Dihydroxyacetone phosphate ⇌ Glyceraldehyde 3-phosphate  (cytosol)
   Genes: 904745.3.1542_45.peg

7. Glyceraldehyde-3-Phosphate Dehydrogenase, EC 1.2.1.12, 1.2.1.59
   Glyceraldehyde 3-phosphate + NAD+ + phosphate ⇌ 3-Phospho-D-glyceroyl phosphate + H+ + NADH  (cytosol)

8. Acylphosphatase, EC 3.6.1.7
   3-Phospho-D-glyceroyl phosphate + H2O → 3-Phospho-D-glycerate + H+ + phosphate  (cytosol)
   Genes: SA21262_RS14060

9. Phosphoglycerate Kinase, EC 2.7.2.3
   3-Phospho-D-glycerate + ATP ⇌ 3-Phospho-D-glyceroyl phosphate + ADP  (cytosol)
   Genes: 904745.3.1543_30.peg

10. D-Glyceraldehyde-3-phosphate:NADP+ oxidoreductase(phosphorylating), EC 1.2.1.13, 1.2.1.59
   Glyceraldehyde 3-phosphate + NADP+ + phosphate ⇌ 3-Phospho-D-glyceroyl phosphate + H+ + NADPH  (cytosol)
   Genes: 904745.3.1346_15.peg

11. Phosphoglycerate Mutase, EC 5.4.2.1, 5.4.2.11, 5.4.2.12
   D-Glycerate 2-phosphate ⇌ 3-Phospho-D-glycerate  (cytosol)
   Genes: 904745.3.1541_34.peg or 904745.3.906_33.peg

12. Fructose-Bisphosphatase, EC 3.1.3.11
   D-Fructose 1,6-bisphosphate + H2O → D-Fructose 6-phosphate + phosphate  (cytosol)
   Genes: 904745.3.1443_9.peg

13. Glucose-6-Phosphate Isomerase, EC 5.3.1.9
   D-Glucose 6-phosphate ⇌ D-Fructose 6-phosphate  (cytosol)
   Genes: 904745.3.817_27.peg

14. Phosphoglucomutase, EC 5.4.2.2, 5.4.2.5, 5.4.2.8
   D-Glucose 1-phosphate ⇌ D-Glucose 6-phosphate  (cytosol)

15. Salicin 6 phosphate glucohydrolase, EC 3.2.1.86
   H2O + Salicin 6-phosphate → 2-(Hydroxymethyl)phenol + beta-D-glucose 6-phosphate  (cytosol)
   Genes: SA21262_RS12580

16. Arbutin 6-phosphate glucohydrolase, EC 3.2.1.86
   Arbutin 6-phosphate + H2O → D-Glucose 6-phosphate + Hydroquinone  (cytosol)
   Genes: SA21262_RS12580

17. Arbutin 6-phosphate glucohydrolase, EC 3.2.1.86
   Arbutin 6-phosphate + H2O → beta-D-glucose 6-phosphate + Hydroquinone  (cytosol)
   Genes: SA21262_RS12580

18. alcohol dehydrogenase (ethanol), EC 1.1.1.1, 1.1.1.71
   Ethanol + NAD+ ⇌ Acetaldehyde + H+ + NADH  (cytosol)
   Genes: SA21262_RS04370 or SA21262_RS16735

19. Aldehyde Dehydrogenase (Acetaldehyde, NAD), EC 1.2.1.3, 1.2.1.5
   Acetaldehyde + H2O + NAD+ → Acetate + 2 H+ + NADH  (cytosol)
   Genes: SA21262_RS15990 or SA21262_RS08045

20. Acetyl Coenzyme A Synthetase, EC 6.2.1.1
   Acetate + ATP + CoA → Acetyl-CoA + AMP + Diphosphate  (cytosol)
   Genes: SA21262_RS11390

21. pyruvate dehydrogenase (dihydrolipoamide) reversible, EC 2.3.1.12
   S-Acetyldihydrolipoamide + CoA ⇌ Acetyl-CoA + dihydrolipoamide  (cytosol)
   Genes: SA21262_RS13670

22. pyruvate dehydrogenase (dihydrolipoamide dehydrogenase), EC 1.8.1.4
   dihydrolipoamide + NAD+ → H+ + lipoamide + NADH  (cytosol)
   Genes: SA21262_RS10395 or SA21262_RS13675 or SA21262_RS11870

23. Thiamin diphosphate carboxylase
   Acetaldehyde + Thiamine diphosphate ⇌ Hydroxy ethyl Thiamin diphosphate  (cytosol)
   Genes: SA21262_RS14890

24. aldehyde dehydrogenase D glyceraldehyde NAD
   D-Glyceraldehyde + H2O + NAD+ → D-glycerate + 2 H+ + NADH  (cytosol)
   Genes: SA21262_RS15990 or SA21262_RS08045

25. 6-phospho-beta-glucosidase, EC 3.2.1.86
   6-Phospho-beta-D-glucosyl-(1,4)-D-glucose + H2O → D-Glucose 6-phosphate + D-glucose  (cytosol)
   Genes: SA21262_RS12580

26. aldose 1-epimerase (glucose), reversible, EC 5.1.3.3
   beta D-glucose ⇌ D-glucose  (cytosol)
   Genes: SA21262_RS09335

27. Hexokinase (D-Glucose:ATP), EC 2.7.1.1, 2.7.1.2
   ATP + D-glucose → ADP + D-Glucose 6-phosphate + H+  (cytosol)
   Genes: SA21262_RS10530

28. Enolase, EC 4.2.1.11
   D-Glycerate 2-phosphate ⇌ H2O + Phosphoenolpyruvate  (cytosol)
   Genes: 904745.3.1540_3.peg

29. Pyruvate Kinase, EC 2.7.1.40
   ADP + H+ + Phosphoenolpyruvate → ATP + Pyruvate  (cytosol)
   Genes: 904745.3.1356_36.peg

30. L-Lactate Dehydrogenase, EC 1.1.1.27
   L-lactate + NAD+ ⇌ H+ + NADH + Pyruvate  (cytosol)
   Genes: SA21262_RS06045 or SA21262_RS13365

31. fructose-1-phosphate kinase, EC 2.7.1.56
   ATP + D-Fructose 1-phosphate → ADP + D-Fructose 1,6-bisphosphate + H+  (cytosol)
   Genes: SA21262_RS11720 and SA21262_RS17175

32. ATPD-glucose 6-phosphotransferase, EC 2.7.1.1
   ATP + beta D-glucose → ADP + beta-D-glucose 6-phosphate + H+  (cytosol)
   Genes: SA21262_RS10530

33. Phosphofructokinase, EC 2.7.1.11
   ATP + D-Tagatose 6-phosphate → ADP + H+ + D-Tagatose 1,6-biphosphate  (cytosol)
   Genes: (SA21262_RS17175 and SA21262_RS11720) or SA21262_RS11220

Genes: SA21262_RS12580, SA21262_RS11390, SA21262_RS14060, SA21262_RS04370, SA21262_RS16735, SA21262_RS15990, SA21262_RS08045, 904745.3.1540_3.peg, 904745.3.1790_4.peg, 904745.3.727_5.peg, 904745.3.1443_9.peg, SA21262_RS11720, SA21262_RS17175, SA21262_RS08490, SA21262_RS09335, 904745.3.1346_15.peg, SA21262_RS10530, SA21262_RS06045, SA21262_RS13365, SA21262_RS13670, SA21262_RS10395, SA21262_RS13675, SA21262_RS11870, 904745.3.1357_22.peg, SA21262_RS11220, 904745.3.817_27.peg, 904745.3.1543_30.peg, 904745.3.1541_34.peg, 904745.3.906_33.peg, 904745.3.1356_36.peg, SA21262_RS14890, 904745.3.1542_45.peg